Vitamins and Cofactor Biosynthesis in an organism or community that the file does not name
Subsystem of LF_bin_28_pep (JianfengLiu1/Biohydrogen_GEMs_iMeta), a genome-scale metabolic model of an organism or community that the file does not name. It holds 3 reactions.
The model file names no subsystems; reactions are grouped by the subsystem or pathway that their identifiers have in BiGG, VMH, KEGG or MetaCyc, so a group may be only a fragment of its pathway.

reaction | equation | compartment | EC | gene rule | PMID
PPNCL: Phosphopantothenate-cysteine ligase | D-4'-Phosphopantothenate + CTP + L-Cysteine -> N-((R)-4-Phosphopantothenoyl)-L-cysteine + CDP + H+ + Phosphate | cytosol | 6.3.2.5 | - | -
5HBZIDS2: 5-hydroxybenzimidazole synthase | 5-amino-1-(5-phospho-D-ribosyl)imidazole -> 5-hydroxybenzimidazole + Formate + Ammonium + Phosphate | cytosol | - | - | -
5HBZIDMT: 5-hydroxybenzimidazole methyltransferase | 5-hydroxybenzimidazole + 2 S-Adenosyl-L-methionine + NADPH -> 5,6-Dimethylbenzimidazole + 2 S-Adenosyl-L-homocysteine + H2O + H+ + NADP+ | cytosol | - | - | -